2-Acyl-sn-glycero-3-phosphoglycerol (N-C18:0) metabolism (SMP0693332)

Organism: Cetobacterium somerae ATCC BAA-474
Category: Metabolite Pathway / Metabolic
Propagated by homology from SMP0653541

Description
The metabolism of 1-Acyl-sn-glycero-3-phosphoethanolamine compounds represents a tightly coordinated sequence of biosynthetic and degradative processes that connect lipid metabolism with central carbon pathways such as glycolysis. The pathway typically begins with the formation of glycerol 3-phosphate, generated through the NADPH-dependent reduction of dihydroxyacetone phosphate (DHAP) by glycerol-3-phosphate dehydrogenase, linking the lipid pathway to glycolytic intermediates. This glycerol 3-phosphate then serves as a foundational scaffold for phospholipid biosynthesis. In the first acylation step, glycerol-3-phosphate acyltransferase transfers an acyl group from a corresponding acyl-CoA (such as lauroyl-, myristoyl-, or palmitoyl-CoA) to the sn-1 position, producing a lysophosphatidic acid (LysoPA) species. A second acyl chain, typically unsaturated, is added at the sn-2 position by 1-acylglycerol-3-phosphate O-acyltransferase, forming a fully acylated phosphatidic acid (PA). This PA is then activated by CDP-diglyceride synthetase using cytidine triphosphate (CTP) to yield CDP-diacylglycerol (CDP-DG), a key intermediate in the biosynthesis of phospholipids. Through the action of phosphatidylserine synthase, L-serine is incorporated to form phosphatidylserine (PS), which is subsequently decarboxylated by phosphatidylserine decarboxylase to produce phosphatidylethanolamine (PE). This PE can then undergo N-acylation of its ethanolamine headgroup, catalyzed by phospholipase A1, which transfers an additional acyl group (often saturated) from an acyl-CoA to form 1-Acyl-sn-glycero-3-phosphoethanolamine (N-acyl-PE). At this point, the N-acyl-PE molecule may function as a membrane-associated signaling or structural lipid. However, it can also be routed back into central metabolism. Glycerophosphoryl diester phosphodiesterase hydrolyzes the compound to yield 1-acyl-sn-glycerol 3-phosphate, ethanolamine, and a proton. The liberated ethanolamine is further catabolized by ethanolamine ammonia-lyase, which converts it into acetaldehyde and ammonia. Acetaldehyde is then oxidized by acetaldehyde dehydrogenase in the presence of NAD⁺ and Coenzyme A to form acetyl-CoA, a core metabolic intermediate that feeds directly into the TCA cycle or glycolysis via the acetyl-CoA.